# Glycine, serine and threonine metabolism - Bacillus anthracis A16R
KEGG pathway banr00260
Organism: Bacillus anthracis A16R (Prokaryotes > Bacteria > Bacilli > Bacillus)
The steps and any description are KEGG's general ones. This genome's genes are matched to them by orthology.
Class: Metabolism > Amino acid metabolism

Serine is derived from 3-phospho-D-glycerate, an intermediate of glycolysis, and glycine is derived from serine. Threonine is an essential amino acid, which animals cannot synthesize. In bacteria and plants, threonine is derived from aspartate.

## Threonine biosynthesis, aspartate => homoserine => threonine (module M00018, complete in this genome)
1) L-Aspartate => 4-Phospho-L-aspartate. ATP + L-Aspartate <=> ADP + 4-Phospho-L-aspartate (R00480, EC 2.7.2.4). Catalysed by aspartate kinase: A16R_18690, A16R_39890.
2) 4-Phospho-L-aspartate => L-Aspartate 4-semialdehyde. L-Aspartate 4-semialdehyde + Orthophosphate + NADP+ <=> 4-Phospho-L-aspartate + NADPH + H+ (R02291, EC 1.2.1.11). Catalysed by aspartate-semialdehyde dehydrogenase: A16R_39900, A16R_24950.
3) L-Aspartate 4-semialdehyde <=> L-Homoserine. L-Homoserine + NAD+ <=> L-Aspartate 4-semialdehyde + NADH + H+ (R01773, EC 1.1.1.3). Catalysed by homoserine dehydrogenase: A16R_57340, A16R_20280, A16R_26780. Alternatively: L-Homoserine + NADP+ <=> L-Aspartate 4-semialdehyde + NADPH + H+ (R01775, EC 1.1.1.3). Catalysed by homoserine dehydrogenase: A16R_57340, A16R_20280, A16R_26780.
4) L-Homoserine => O-Phospho-L-homoserine. ATP + L-Homoserine <=> ADP + O-Phospho-L-homoserine (R01771, EC 2.7.1.39). Catalysed by homoserine kinase: A16R_20300.
5) O-Phospho-L-homoserine => L-Threonine. O-Phospho-L-homoserine + H2O <=> L-Threonine + Orthophosphate (R01466, EC 4.2.3.1). Catalysed by threonine synthase: A16R_20290.

## Glycine cleavage system (module M00621, complete in this genome)
1) Glycine + Lipoylprotein <=> [Protein]-S8-aminomethyldihydrolipoyllysine + CO2 (R03425, EC 1.4.4.2). Catalysed by glycine cleavage system P protein (glycine dehydrogenase) subunit 1: A16R_45000; glycine cleavage system P protein (glycine dehydrogenase) subunit 2: A16R_44990.
2) [Protein]-S8-aminomethyldihydrolipoyllysine + Tetrahydrofolate <=> Dihydrolipoylprotein + 5,10-Methylenetetrahydrofolate + Ammonia (R04125, EC 2.1.2.10). Catalysed by glycine cleavage system T protein (aminomethyltransferase): A16R_45010.
3) Dihydrolipoylprotein => Lipoylprotein. Dihydrolipoylprotein + NAD+ <=> Lipoylprotein + NADH + H+ (R03815, EC 1.8.1.4). Catalysed by dihydrolipoyl dehydrogenase: A16R_42360, A16R_44360, A16R_28490.
4) From the substrate of step 2: Glycine + Tetrahydrofolate => Ammonia + 5,10-Methylenetetrahydrofolate. Glycine + Tetrahydrofolate + NAD+ <=> 5,10-Methylenetetrahydrofolate + Ammonia + CO2 + NADH + H+ (R01221, EC 1.4.1.27). Catalysed by glycine cleavage system P protein (glycine dehydrogenase) subunit 1: A16R_45000; glycine cleavage system P protein (glycine dehydrogenase) subunit 2: A16R_44990; dihydrolipoyl dehydrogenase: A16R_42360, A16R_44360, A16R_28490; glycine cleavage system T protein (aminomethyltransferase): A16R_45010; glycine cleavage system H protein: A16R_53100.

## Serine biosynthesis, glycerate-3P => serine (module M00020, partly present)
1) 3-Phospho-D-glycerate <=> 3-Phosphonooxypyruvate. 3-Phospho-D-glycerate + NAD+ <=> 3-Phosphonooxypyruvate + NADH + H+ (R01513, EC 1.1.1.95). Catalysed by D-3-phosphoglycerate dehydrogenase / 2-oxoglutarate reductase: A16R_33760.
2) 3-Phosphonooxypyruvate <=> O-Phospho-L-serine. O-Phospho-L-serine + 2-Oxoglutarate <=> 3-Phosphonooxypyruvate + L-Glutamate (R04173, EC 2.6.1.52). Catalysed by phosphoserine aminotransferase: A16R_33770.
3) O-Phospho-L-serine => L-Serine. Reaction R00582. No gene is listed for this step.

## Further reactions
* L-Aspartate 4-semialdehyde => L-2,4-Diaminobutanoate. L-Glutamate + L-Aspartate 4-semialdehyde <=> 2-Oxoglutarate + L-2,4-Diaminobutanoate (R06977, EC 2.6.1.76). Catalysed by diaminobutyrate-2-oxoglutarate transaminase: A16R_33680.
* Glycine <=> L-Serine. 5,10-Methylenetetrahydrofolate + Glycine + H2O <=> Tetrahydrofolate + L-Serine (R00945, EC 2.1.2.1). Catalysed by glycine hydroxymethyltransferase: A16R_56350.
* L-Serine => Pyruvate. L-Serine <=> Pyruvate + Ammonia (R00220, EC 4.3.1.17, 4.3.1.19). Catalysed by L-serine dehydratase: A16R_44140, A16R_44150, A16R_33650, A16R_33660; threonine dehydratase: A16R_19120, A16R_25280.
* L-Cystathionine <=> L-Cysteine. L-Cystathionine + H2O <=> L-Cysteine + Ammonia + 2-Oxobutanoate (R01001, EC 4.4.1.1). Catalysed by cystathionine gamma-lyase / homocysteine desulfhydrase: A16R_60345.
* Glycine <=> L-2-Amino-3-oxobutanoic acid. Acetyl-CoA + Glycine <=> CoA + L-2-Amino-3-oxobutanoic acid (R00371, EC 2.3.1.29). Catalysed by glycine C-acetyltransferase: A16R_06860.
* Aminoacetone => Methylglyoxal. Aminoacetone + H2O + Oxygen <=> Methylglyoxal + Ammonia + Hydrogen peroxide (R02529, EC 1.4.3.4). Catalysed by monoamine oxidase: A16R_19840, A16R_20850.
* L-Threonine => 2-Oxobutanoate. L-Threonine <=> 2-Oxobutanoate + Ammonia (R00996, EC 4.3.1.19). Catalysed by threonine dehydratase: A16R_19120, A16R_25280.
* L-Serine <=> D-Serine (R00589, EC 5.1.1.10). Catalysed by amino-acid racemase: A16R_50660, A16R_22850.
* D-Serine <=> Pyruvate. D-Serine <=> Pyruvate + Ammonia (R00221, EC 4.3.1.18). Catalysed by D-serine dehydratase: A16R_18430.
* L-Serine => Phosphatidylserine. CDP-diacylglycerol + L-Serine <=> CMP + Phosphatidylserine (R01800, EC 2.7.8.8). Catalysed by CDP-diacylglycerol---serine O-phosphatidyltransferase: A16R_10440, A16R_14980.
* L-Serine => L-Tryptophan. L-Serine + Indoleglycerol phosphate <=> L-Tryptophan + D-Glyceraldehyde 3-phosphate + H2O (R02722, EC 4.2.1.20). Catalysed by tryptophan synthase alpha chain: A16R_13260; tryptophan synthase beta chain: A16R_13250.
* D-Glycerate <=> Hydroxypyruvate. D-Glycerate + NAD+ <=> Hydroxypyruvate + NADH + H+ (R01388, EC 1.1.1.81). Catalysed by glyoxylate/hydroxypyruvate/2-ketogluconate reductase: A16R_52180.
* D-Glycerate <=> Hydroxypyruvate. D-Glycerate + NADP+ <=> Hydroxypyruvate + NADPH + H+ (R01392, EC 1.1.1.79, 1.1.1.81). Catalysed by glyoxylate/hydroxypyruvate/2-ketogluconate reductase: A16R_52180.
* D-Glycerate => 2-Phospho-D-glycerate. D-Glycerate + ATP <=> 2-Phospho-D-glycerate + ADP (R08572, EC 2.7.1.165). Catalysed by glycerate 2-kinase: A16R_01760, A16R_22690.
* 2-Phospho-D-glycerate <=> 3-Phospho-D-glycerate (R01518, EC 5.4.2.11, 5.4.2.12). Catalysed by 2,3-bisphosphoglycerate-dependent phosphoglycerate mutase: A16R_39270, A16R_21380, gpmA (A16R_25460), A16R_52860, A16R_18060; 2,3-bisphosphoglycerate-independent phosphoglycerate mutase: A16R_60610.

## Modules complete in this genome
* Threonine biosynthesis, aspartate => homoserine => threonine (M00018)
* Glycine cleavage system (M00621)
